Gastric triacylglycerol lipase (gene LIPF, UniProt P07098, HMDBP00236, locus 10q23.31); also called GL, Gastric lipase (part 11 of 28)

Organism: Homo sapiens

Associated metabolites:
TG(24:0/20:3n6/20:4(5Z,8Z,11Z,14Z)); TG(24:0/20:3n6/22:2(13Z,16Z)); TG(24:0/20:3n6/22:4(7Z,10Z,13Z,16Z)); TG(24:0/20:3n6/22:5(4Z,7Z,10Z,13Z,16Z)); TG(24:0/20:3n6/18:3(9Z,12Z,15Z)); TG(24:0/20:3n6/18:4(6Z,9Z,12Z,15Z)); TG(24:0/20:3n6/20:4(8Z,11Z,14Z,17Z)); TG(24:0/20:3n6/20:5(5Z,8Z,11Z,14Z,17Z)); TG(24:0/20:3n6/22:5(7Z,10Z,13Z,16Z,19Z)); TG(24:0/20:3n6/22:6(4Z,7Z,10Z,13Z,16Z,19Z)); TG(24:0/20:3n6/O-18:0); TG(24:0/20:4(5Z,8Z,11Z,14Z)/24:0); TG(24:0/20:4(5Z,8Z,11Z,14Z)/14:1(9Z)); TG(24:0/20:4(5Z,8Z,11Z,14Z)/16:1(9Z)); TG(24:0/20:4(5Z,8Z,11Z,14Z)/18:1(11Z)); TG(24:0/20:4(5Z,8Z,11Z,14Z)/18:1(9Z)); TG(24:0/20:4(5Z,8Z,11Z,14Z)/20:1(11Z)); TG(24:0/20:4(5Z,8Z,11Z,14Z)/20:3(5Z,8Z,11Z)); TG(24:0/20:4(5Z,8Z,11Z,14Z)/22:1(13Z)); TG(24:0/20:4(5Z,8Z,11Z,14Z)/24:1(15Z)); TG(24:0/20:4(5Z,8Z,11Z,14Z)/18:2(9Z,12Z)); TG(24:0/20:4(5Z,8Z,11Z,14Z)/18:3(6Z,9Z,12Z)); TG(24:0/20:4(5Z,8Z,11Z,14Z)/20:2n6); TG(24:0/20:4(5Z,8Z,11Z,14Z)/20:3n6); TG(24:0/20:4(5Z,8Z,11Z,14Z)/20:4(5Z,8Z,11Z,14Z)); TG(24:0/20:4(5Z,8Z,11Z,14Z)/22:2(13Z,16Z)); TG(24:0/20:4(5Z,8Z,11Z,14Z)/22:4(7Z,10Z,13Z,16Z)); TG(24:0/20:4(5Z,8Z,11Z,14Z)/22:5(4Z,7Z,10Z,13Z,16Z)); TG(24:0/20:4(5Z,8Z,11Z,14Z)/18:3(9Z,12Z,15Z)); TG(24:0/20:4(5Z,8Z,11Z,14Z)/18:4(6Z,9Z,12Z,15Z)); TG(24:0/20:4(5Z,8Z,11Z,14Z)/20:4(8Z,11Z,14Z,17Z)); TG(24:0/20:4(5Z,8Z,11Z,14Z)/20:5(5Z,8Z,11Z,14Z,17Z)); TG(24:0/20:4(5Z,8Z,11Z,14Z)/22:5(7Z,10Z,13Z,16Z,19Z)); TG(24:0/20:4(5Z,8Z,11Z,14Z)/22:6(4Z,7Z,10Z,13Z,16Z,19Z)); TG(24:0/20:4(5Z,8Z,11Z,14Z)/O-18:0); TG(24:0/22:2(13Z,16Z)/24:0); TG(24:0/22:2(13Z,16Z)/14:1(9Z)); TG(24:0/22:2(13Z,16Z)/16:1(9Z)); TG(24:0/22:2(13Z,16Z)/18:1(11Z)); TG(24:0/22:2(13Z,16Z)/18:1(9Z)); TG(24:0/22:2(13Z,16Z)/20:1(11Z)); TG(24:0/22:2(13Z,16Z)/20:3(5Z,8Z,11Z)); TG(24:0/22:2(13Z,16Z)/22:1(13Z)); TG(24:0/22:2(13Z,16Z)/24:1(15Z)); TG(24:0/22:2(13Z,16Z)/18:2(9Z,12Z)); TG(24:0/22:2(13Z,16Z)/18:3(6Z,9Z,12Z)); TG(24:0/22:2(13Z,16Z)/20:2n6); TG(24:0/22:2(13Z,16Z)/20:3n6); TG(24:0/22:2(13Z,16Z)/20:4(5Z,8Z,11Z,14Z)); TG(24:0/22:2(13Z,16Z)/22:2(13Z,16Z)); TG(24:0/22:2(13Z,16Z)/22:4(7Z,10Z,13Z,16Z)); TG(24:0/22:2(13Z,16Z)/22:5(4Z,7Z,10Z,13Z,16Z)); TG(24:0/22:2(13Z,16Z)/18:3(9Z,12Z,15Z)); TG(24:0/22:2(13Z,16Z)/18:4(6Z,9Z,12Z,15Z)); TG(24:0/22:2(13Z,16Z)/20:4(8Z,11Z,14Z,17Z)); TG(24:0/22:2(13Z,16Z)/20:5(5Z,8Z,11Z,14Z,17Z)); TG(24:0/22:2(13Z,16Z)/22:5(7Z,10Z,13Z,16Z,19Z)); TG(24:0/22:2(13Z,16Z)/22:6(4Z,7Z,10Z,13Z,16Z,19Z)); TG(24:0/22:2(13Z,16Z)/O-18:0); TG(24:0/22:4(7Z,10Z,13Z,16Z)/24:0); TG(24:0/22:4(7Z,10Z,13Z,16Z)/14:1(9Z)); TG(24:0/22:4(7Z,10Z,13Z,16Z)/16:1(9Z)); TG(24:0/22:4(7Z,10Z,13Z,16Z)/18:1(11Z)); TG(24:0/22:4(7Z,10Z,13Z,16Z)/18:1(9Z)); TG(24:0/22:4(7Z,10Z,13Z,16Z)/20:1(11Z)); TG(24:0/22:4(7Z,10Z,13Z,16Z)/20:3(5Z,8Z,11Z)); TG(24:0/22:4(7Z,10Z,13Z,16Z)/22:1(13Z)); TG(24:0/22:4(7Z,10Z,13Z,16Z)/24:1(15Z)); TG(24:0/22:4(7Z,10Z,13Z,16Z)/18:2(9Z,12Z)); TG(24:0/22:4(7Z,10Z,13Z,16Z)/18:3(6Z,9Z,12Z)); TG(24:0/22:4(7Z,10Z,13Z,16Z)/20:2n6); TG(24:0/22:4(7Z,10Z,13Z,16Z)/20:3n6); TG(24:0/22:4(7Z,10Z,13Z,16Z)/20:4(5Z,8Z,11Z,14Z)); TG(24:0/22:4(7Z,10Z,13Z,16Z)/22:2(13Z,16Z)); TG(24:0/22:4(7Z,10Z,13Z,16Z)/22:4(7Z,10Z,13Z,16Z)); TG(24:0/22:4(7Z,10Z,13Z,16Z)/22:5(4Z,7Z,10Z,13Z,16Z)); TG(24:0/22:4(7Z,10Z,13Z,16Z)/18:3(9Z,12Z,15Z)); TG(24:0/22:4(7Z,10Z,13Z,16Z)/18:4(6Z,9Z,12Z,15Z)); TG(24:0/22:4(7Z,10Z,13Z,16Z)/20:4(8Z,11Z,14Z,17Z)); TG(24:0/22:4(7Z,10Z,13Z,16Z)/20:5(5Z,8Z,11Z,14Z,17Z)); TG(24:0/22:4(7Z,10Z,13Z,16Z)/22:5(7Z,10Z,13Z,16Z,19Z)); TG(24:0/22:4(7Z,10Z,13Z,16Z)/22:6(4Z,7Z,10Z,13Z,16Z,19Z)); TG(24:0/22:4(7Z,10Z,13Z,16Z)/O-18:0); TG(24:0/22:5(4Z,7Z,10Z,13Z,16Z)/24:0); TG(24:0/22:5(4Z,7Z,10Z,13Z,16Z)/14:1(9Z)); TG(24:0/22:5(4Z,7Z,10Z,13Z,16Z)/16:1(9Z)); TG(24:0/22:5(4Z,7Z,10Z,13Z,16Z)/18:1(11Z)); TG(24:0/22:5(4Z,7Z,10Z,13Z,16Z)/18:1(9Z)); TG(24:0/22:5(4Z,7Z,10Z,13Z,16Z)/20:1(11Z)); TG(24:0/22:5(4Z,7Z,10Z,13Z,16Z)/20:3(5Z,8Z,11Z)); TG(24:0/22:5(4Z,7Z,10Z,13Z,16Z)/22:1(13Z)); TG(24:0/22:5(4Z,7Z,10Z,13Z,16Z)/24:1(15Z)); TG(24:0/22:5(4Z,7Z,10Z,13Z,16Z)/18:2(9Z,12Z)); TG(24:0/22:5(4Z,7Z,10Z,13Z,16Z)/18:3(6Z,9Z,12Z)); TG(24:0/22:5(4Z,7Z,10Z,13Z,16Z)/20:2n6); TG(24:0/22:5(4Z,7Z,10Z,13Z,16Z)/20:3n6); TG(24:0/22:5(4Z,7Z,10Z,13Z,16Z)/20:4(5Z,8Z,11Z,14Z)); TG(24:0/22:5(4Z,7Z,10Z,13Z,16Z)/22:2(13Z,16Z)); TG(24:0/22:5(4Z,7Z,10Z,13Z,16Z)/22:4(7Z,10Z,13Z,16Z)); TG(24:0/22:5(4Z,7Z,10Z,13Z,16Z)/22:5(4Z,7Z,10Z,13Z,16Z)); TG(24:0/22:5(4Z,7Z,10Z,13Z,16Z)/18:3(9Z,12Z,15Z)); TG(24:0/22:5(4Z,7Z,10Z,13Z,16Z)/18:4(6Z,9Z,12Z,15Z)); TG(24:0/22:5(4Z,7Z,10Z,13Z,16Z)/20:4(8Z,11Z,14Z,17Z)); TG(24:0/22:5(4Z,7Z,10Z,13Z,16Z)/20:5(5Z,8Z,11Z,14Z,17Z)); TG(24:0/22:5(4Z,7Z,10Z,13Z,16Z)/22:5(7Z,10Z,13Z,16Z,19Z)); TG(24:0/22:5(4Z,7Z,10Z,13Z,16Z)/22:6(4Z,7Z,10Z,13Z,16Z,19Z)); TG(24:0/22:5(4Z,7Z,10Z,13Z,16Z)/O-18:0); TG(24:0/18:3(9Z,12Z,15Z)/24:0); TG(24:0/18:3(9Z,12Z,15Z)/14:1(9Z)); TG(24:0/18:3(9Z,12Z,15Z)/16:1(9Z)); TG(24:0/18:3(9Z,12Z,15Z)/18:1(11Z)); TG(24:0/18:3(9Z,12Z,15Z)/18:1(9Z)); TG(24:0/18:3(9Z,12Z,15Z)/20:1(11Z)); TG(24:0/18:3(9Z,12Z,15Z)/20:3(5Z,8Z,11Z)); TG(24:0/18:3(9Z,12Z,15Z)/22:1(13Z)); TG(24:0/18:3(9Z,12Z,15Z)/24:1(15Z)); TG(24:0/18:3(9Z,12Z,15Z)/18:2(9Z,12Z)); TG(24:0/18:3(9Z,12Z,15Z)/18:3(6Z,9Z,12Z)); TG(24:0/18:3(9Z,12Z,15Z)/20:2n6); TG(24:0/18:3(9Z,12Z,15Z)/20:3n6); TG(24:0/18:3(9Z,12Z,15Z)/20:4(5Z,8Z,11Z,14Z)); TG(24:0/18:3(9Z,12Z,15Z)/22:2(13Z,16Z)); TG(24:0/18:3(9Z,12Z,15Z)/22:4(7Z,10Z,13Z,16Z)); TG(24:0/18:3(9Z,12Z,15Z)/22:5(4Z,7Z,10Z,13Z,16Z)); TG(24:0/18:3(9Z,12Z,15Z)/18:3(9Z,12Z,15Z)); TG(24:0/18:3(9Z,12Z,15Z)/18:4(6Z,9Z,12Z,15Z)); TG(24:0/18:3(9Z,12Z,15Z)/20:4(8Z,11Z,14Z,17Z)); TG(24:0/18:3(9Z,12Z,15Z)/20:5(5Z,8Z,11Z,14Z,17Z)); TG(24:0/18:3(9Z,12Z,15Z)/22:5(7Z,10Z,13Z,16Z,19Z)); TG(24:0/18:3(9Z,12Z,15Z)/22:6(4Z,7Z,10Z,13Z,16Z,19Z)); TG(24:0/18:3(9Z,12Z,15Z)/O-18:0); TG(24:0/18:4(6Z,9Z,12Z,15Z)/24:0); TG(24:0/18:4(6Z,9Z,12Z,15Z)/14:1(9Z)); TG(24:0/18:4(6Z,9Z,12Z,15Z)/16:1(9Z)); TG(24:0/18:4(6Z,9Z,12Z,15Z)/18:1(11Z)); TG(24:0/18:4(6Z,9Z,12Z,15Z)/18:1(9Z)); TG(24:0/18:4(6Z,9Z,12Z,15Z)/20:1(11Z)); TG(24:0/18:4(6Z,9Z,12Z,15Z)/20:3(5Z,8Z,11Z)); TG(24:0/18:4(6Z,9Z,12Z,15Z)/22:1(13Z)); TG(24:0/18:4(6Z,9Z,12Z,15Z)/24:1(15Z)); TG(24:0/18:4(6Z,9Z,12Z,15Z)/18:2(9Z,12Z)); TG(24:0/18:4(6Z,9Z,12Z,15Z)/18:3(6Z,9Z,12Z)); TG(24:0/18:4(6Z,9Z,12Z,15Z)/20:2n6); TG(24:0/18:4(6Z,9Z,12Z,15Z)/20:3n6); TG(24:0/18:4(6Z,9Z,12Z,15Z)/20:4(5Z,8Z,11Z,14Z)); TG(24:0/18:4(6Z,9Z,12Z,15Z)/22:2(13Z,16Z)); TG(24:0/18:4(6Z,9Z,12Z,15Z)/22:4(7Z,10Z,13Z,16Z)); TG(24:0/18:4(6Z,9Z,12Z,15Z)/22:5(4Z,7Z,10Z,13Z,16Z)); TG(24:0/18:4(6Z,9Z,12Z,15Z)/18:3(9Z,12Z,15Z)); TG(24:0/18:4(6Z,9Z,12Z,15Z)/18:4(6Z,9Z,12Z,15Z)); TG(24:0/18:4(6Z,9Z,12Z,15Z)/20:4(8Z,11Z,14Z,17Z)); TG(24:0/18:4(6Z,9Z,12Z,15Z)/20:5(5Z,8Z,11Z,14Z,17Z)); TG(24:0/18:4(6Z,9Z,12Z,15Z)/22:5(7Z,10Z,13Z,16Z,19Z)); TG(24:0/18:4(6Z,9Z,12Z,15Z)/22:6(4Z,7Z,10Z,13Z,16Z,19Z)); TG(24:0/18:4(6Z,9Z,12Z,15Z)/O-18:0); TG(24:0/20:4(8Z,11Z,14Z,17Z)/24:0); TG(24:0/20:4(8Z,11Z,14Z,17Z)/14:1(9Z)); TG(24:0/20:4(8Z,11Z,14Z,17Z)/16:1(9Z)); TG(24:0/20:4(8Z,11Z,14Z,17Z)/18:1(11Z)); TG(24:0/20:4(8Z,11Z,14Z,17Z)/18:1(9Z)); TG(24:0/20:4(8Z,11Z,14Z,17Z)/20:1(11Z)); TG(24:0/20:4(8Z,11Z,14Z,17Z)/20:3(5Z,8Z,11Z)); TG(24:0/20:4(8Z,11Z,14Z,17Z)/22:1(13Z)); TG(24:0/20:4(8Z,11Z,14Z,17Z)/24:1(15Z)); TG(24:0/20:4(8Z,11Z,14Z,17Z)/18:2(9Z,12Z)); TG(24:0/20:4(8Z,11Z,14Z,17Z)/18:3(6Z,9Z,12Z)); TG(24:0/20:4(8Z,11Z,14Z,17Z)/20:2n6); TG(24:0/20:4(8Z,11Z,14Z,17Z)/20:3n6); TG(24:0/20:4(8Z,11Z,14Z,17Z)/20:4(5Z,8Z,11Z,14Z)); TG(24:0/20:4(8Z,11Z,14Z,17Z)/22:2(13Z,16Z)); TG(24:0/20:4(8Z,11Z,14Z,17Z)/22:4(7Z,10Z,13Z,16Z)); TG(24:0/20:4(8Z,11Z,14Z,17Z)/22:5(4Z,7Z,10Z,13Z,16Z)); TG(24:0/20:4(8Z,11Z,14Z,17Z)/18:3(9Z,12Z,15Z)); TG(24:0/20:4(8Z,11Z,14Z,17Z)/18:4(6Z,9Z,12Z,15Z)); TG(24:0/20:4(8Z,11Z,14Z,17Z)/20:4(8Z,11Z,14Z,17Z)); TG(24:0/20:4(8Z,11Z,14Z,17Z)/20:5(5Z,8Z,11Z,14Z,17Z)); TG(24:0/20:4(8Z,11Z,14Z,17Z)/22:5(7Z,10Z,13Z,16Z,19Z)); TG(24:0/20:4(8Z,11Z,14Z,17Z)/22:6(4Z,7Z,10Z,13Z,16Z,19Z)); TG(24:0/20:4(8Z,11Z,14Z,17Z)/O-18:0); TG(24:0/20:5(5Z,8Z,11Z,14Z,17Z)/24:0); TG(24:0/20:5(5Z,8Z,11Z,14Z,17Z)/14:1(9Z)); TG(24:0/20:5(5Z,8Z,11Z,14Z,17Z)/16:1(9Z)); TG(24:0/20:5(5Z,8Z,11Z,14Z,17Z)/18:1(11Z)); TG(24:0/20:5(5Z,8Z,11Z,14Z,17Z)/18:1(9Z)); TG(24:0/20:5(5Z,8Z,11Z,14Z,17Z)/20:1(11Z)); TG(24:0/20:5(5Z,8Z,11Z,14Z,17Z)/20:3(5Z,8Z,11Z)); TG(24:0/20:5(5Z,8Z,11Z,14Z,17Z)/22:1(13Z)); TG(24:0/20:5(5Z,8Z,11Z,14Z,17Z)/24:1(15Z)); TG(24:0/20:5(5Z,8Z,11Z,14Z,17Z)/18:2(9Z,12Z)); TG(24:0/20:5(5Z,8Z,11Z,14Z,17Z)/18:3(6Z,9Z,12Z)); TG(24:0/20:5(5Z,8Z,11Z,14Z,17Z)/20:2n6); TG(24:0/20:5(5Z,8Z,11Z,14Z,17Z)/20:3n6); TG(24:0/20:5(5Z,8Z,11Z,14Z,17Z)/20:4(5Z,8Z,11Z,14Z)); TG(24:0/20:5(5Z,8Z,11Z,14Z,17Z)/22:2(13Z,16Z)); TG(24:0/20:5(5Z,8Z,11Z,14Z,17Z)/22:4(7Z,10Z,13Z,16Z)); TG(24:0/20:5(5Z,8Z,11Z,14Z,17Z)/22:5(4Z,7Z,10Z,13Z,16Z)); TG(24:0/20:5(5Z,8Z,11Z,14Z,17Z)/18:3(9Z,12Z,15Z)); TG(24:0/20:5(5Z,8Z,11Z,14Z,17Z)/18:4(6Z,9Z,12Z,15Z)); TG(24:0/20:5(5Z,8Z,11Z,14Z,17Z)/20:4(8Z,11Z,14Z,17Z)); TG(24:0/20:5(5Z,8Z,11Z,14Z,17Z)/20:5(5Z,8Z,11Z,14Z,17Z)); TG(24:0/20:5(5Z,8Z,11Z,14Z,17Z)/22:5(7Z,10Z,13Z,16Z,19Z)); TG(24:0/20:5(5Z,8Z,11Z,14Z,17Z)/22:6(4Z,7Z,10Z,13Z,16Z,19Z)); TG(24:0/20:5(5Z,8Z,11Z,14Z,17Z)/O-18:0); TG(24:0/22:5(7Z,10Z,13Z,16Z,19Z)/24:0); TG(24:0/22:5(7Z,10Z,13Z,16Z,19Z)/14:1(9Z)); TG(24:0/22:5(7Z,10Z,13Z,16Z,19Z)/16:1(9Z)); TG(24:0/22:5(7Z,10Z,13Z,16Z,19Z)/18:1(11Z)); TG(24:0/22:5(7Z,10Z,13Z,16Z,19Z)/18:1(9Z)); TG(24:0/22:5(7Z,10Z,13Z,16Z,19Z)/20:1(11Z)); TG(24:0/22:5(7Z,10Z,13Z,16Z,19Z)/20:3(5Z,8Z,11Z)); TG(24:0/22:5(7Z,10Z,13Z,16Z,19Z)/22:1(13Z)); TG(24:0/22:5(7Z,10Z,13Z,16Z,19Z)/24:1(15Z)); TG(24:0/22:5(7Z,10Z,13Z,16Z,19Z)/18:2(9Z,12Z)); TG(24:0/22:5(7Z,10Z,13Z,16Z,19Z)/18:3(6Z,9Z,12Z)); TG(24:0/22:5(7Z,10Z,13Z,16Z,19Z)/20:2n6); TG(24:0/22:5(7Z,10Z,13Z,16Z,19Z)/20:3n6); TG(24:0/22:5(7Z,10Z,13Z,16Z,19Z)/20:4(5Z,8Z,11Z,14Z)); TG(24:0/22:5(7Z,10Z,13Z,16Z,19Z)/22:2(13Z,16Z)); TG(24:0/22:5(7Z,10Z,13Z,16Z,19Z)/22:4(7Z,10Z,13Z,16Z)); TG(24:0/22:5(7Z,10Z,13Z,16Z,19Z)/22:5(4Z,7Z,10Z,13Z,16Z)); TG(24:0/22:5(7Z,10Z,13Z,16Z,19Z)/18:3(9Z,12Z,15Z)); TG(24:0/22:5(7Z,10Z,13Z,16Z,19Z)/18:4(6Z,9Z,12Z,15Z)); TG(24:0/22:5(7Z,10Z,13Z,16Z,19Z)/20:4(8Z,11Z,14Z,17Z)); TG(24:0/22:5(7Z,10Z,13Z,16Z,19Z)/20:5(5Z,8Z,11Z,14Z,17Z)); TG(24:0/22:5(7Z,10Z,13Z,16Z,19Z)/22:5(7Z,10Z,13Z,16Z,19Z)); TG(24:0/22:5(7Z,10Z,13Z,16Z,19Z)/22:6(4Z,7Z,10Z,13Z,16Z,19Z)); TG(24:0/22:5(7Z,10Z,13Z,16Z,19Z)/O-18:0); TG(24:0/22:6(4Z,7Z,10Z,13Z,16Z,19Z)/24:0); TG(24:0/22:6(4Z,7Z,10Z,13Z,16Z,19Z)/14:1(9Z)); TG(24:0/22:6(4Z,7Z,10Z,13Z,16Z,19Z)/16:1(9Z)); TG(24:0/22:6(4Z,7Z,10Z,13Z,16Z,19Z)/18:1(11Z)); TG(24:0/22:6(4Z,7Z,10Z,13Z,16Z,19Z)/18:1(9Z)); TG(24:0/22:6(4Z,7Z,10Z,13Z,16Z,19Z)/20:1(11Z)); TG(24:0/22:6(4Z,7Z,10Z,13Z,16Z,19Z)/20:3(5Z,8Z,11Z)); TG(24:0/22:6(4Z,7Z,10Z,13Z,16Z,19Z)/22:1(13Z)); TG(24:0/22:6(4Z,7Z,10Z,13Z,16Z,19Z)/24:1(15Z)); TG(24:0/22:6(4Z,7Z,10Z,13Z,16Z,19Z)/18:2(9Z,12Z)); TG(24:0/22:6(4Z,7Z,10Z,13Z,16Z,19Z)/18:3(6Z,9Z,12Z)); TG(24:0/22:6(4Z,7Z,10Z,13Z,16Z,19Z)/20:2n6); TG(24:0/22:6(4Z,7Z,10Z,13Z,16Z,19Z)/20:3n6); TG(24:0/22:6(4Z,7Z,10Z,13Z,16Z,19Z)/20:4(5Z,8Z,11Z,14Z)); TG(24:0/22:6(4Z,7Z,10Z,13Z,16Z,19Z)/22:2(13Z,16Z)); TG(24:0/22:6(4Z,7Z,10Z,13Z,16Z,19Z)/22:4(7Z,10Z,13Z,16Z)); TG(24:0/22:6(4Z,7Z,10Z,13Z,16Z,19Z)/22:5(4Z,7Z,10Z,13Z,16Z)); TG(24:0/22:6(4Z,7Z,10Z,13Z,16Z,19Z)/18:3(9Z,12Z,15Z)); TG(24:0/22:6(4Z,7Z,10Z,13Z,16Z,19Z)/18:4(6Z,9Z,12Z,15Z)); TG(24:0/22:6(4Z,7Z,10Z,13Z,16Z,19Z)/20:4(8Z,11Z,14Z,17Z)); TG(24:0/22:6(4Z,7Z,10Z,13Z,16Z,19Z)/20:5(5Z,8Z,11Z,14Z,17Z)); TG(24:0/22:6(4Z,7Z,10Z,13Z,16Z,19Z)/22:5(7Z,10Z,13Z,16Z,19Z)); TG(24:0/22:6(4Z,7Z,10Z,13Z,16Z,19Z)/22:6(4Z,7Z,10Z,13Z,16Z,19Z)); TG(24:0/22:6(4Z,7Z,10Z,13Z,16Z,19Z)/O-18:0); TG(24:0/O-18:0/24:0); TG(24:0/O-18:0/14:1(9Z)); TG(24:0/O-18:0/16:1(9Z)); TG(24:0/O-18:0/18:1(11Z)); TG(24:0/O-18:0/18:1(9Z)); TG(24:0/O-18:0/20:1(11Z)); TG(24:0/O-18:0/20:3(5Z,8Z,11Z)); TG(24:0/O-18:0/22:1(13Z)); TG(24:0/O-18:0/24:1(15Z)); TG(24:0/O-18:0/18:2(9Z,12Z)); TG(24:0/O-18:0/18:3(6Z,9Z,12Z)); TG(24:0/O-18:0/20:2n6); TG(24:0/O-18:0/20:3n6); TG(24:0/O-18:0/20:4(5Z,8Z,11Z,14Z)); TG(24:0/O-18:0/22:2(13Z,16Z)); TG(24:0/O-18:0/22:4(7Z,10Z,13Z,16Z)); TG(24:0/O-18:0/22:5(4Z,7Z,10Z,13Z,16Z)); TG(24:0/O-18:0/18:3(9Z,12Z,15Z)); TG(24:0/O-18:0/18:4(6Z,9Z,12Z,15Z)); TG(24:0/O-18:0/20:4(8Z,11Z,14Z,17Z)); TG(24:0/O-18:0/20:5(5Z,8Z,11Z,14Z,17Z)); TG(24:0/O-18:0/22:5(7Z,10Z,13Z,16Z,19Z)); TG(24:0/O-18:0/22:6(4Z,7Z,10Z,13Z,16Z,19Z)); TG(14:1(9Z)/14:0/14:1(9Z)); TG(14:1(9Z)/14:0/16:1(9Z)); TG(14:1(9Z)/14:0/18:1(11Z)); TG(14:1(9Z)/14:0/18:1(9Z)); TG(14:1(9Z)/14:0/20:1(11Z)); TG(14:1(9Z)/14:0/20:3(5Z,8Z,11Z)); TG(14:1(9Z)/14:0/22:1(13Z)); TG(14:1(9Z)/14:0/24:1(15Z)); TG(14:1(9Z)/14:0/18:2(9Z,12Z)); TG(14:1(9Z)/14:0/18:3(6Z,9Z,12Z)); TG(14:1(9Z)/14:0/20:2n6); TG(14:1(9Z)/14:0/20:3n6); TG(14:1(9Z)/14:0/20:4(5Z,8Z,11Z,14Z)); TG(14:1(9Z)/14:0/22:2(13Z,16Z)); TG(14:1(9Z)/14:0/22:4(7Z,10Z,13Z,16Z)); TG(14:1(9Z)/14:0/22:5(4Z,7Z,10Z,13Z,16Z)); TG(14:1(9Z)/14:0/18:3(9Z,12Z,15Z)); TG(14:1(9Z)/14:0/18:4(6Z,9Z,12Z,15Z)); TG(14:1(9Z)/14:0/20:4(8Z,11Z,14Z,17Z)); TG(14:1(9Z)/14:0/20:5(5Z,8Z,11Z,14Z,17Z)); TG(14:1(9Z)/14:0/22:5(7Z,10Z,13Z,16Z,19Z)); TG(14:1(9Z)/14:0/22:6(4Z,7Z,10Z,13Z,16Z,19Z)); TG(14:1(9Z)/14:0/O-18:0); TG(14:1(9Z)/15:0/14:1(9Z)); TG(14:1(9Z)/15:0/16:1(9Z)); TG(14:1(9Z)/15:0/18:1(11Z)); TG(14:1(9Z)/15:0/18:1(9Z)); TG(14:1(9Z)/15:0/20:1(11Z)); TG(14:1(9Z)/15:0/20:3(5Z,8Z,11Z)); TG(14:1(9Z)/15:0/22:1(13Z)); TG(14:1(9Z)/15:0/24:1(15Z)); TG(14:1(9Z)/15:0/18:2(9Z,12Z)); TG(14:1(9Z)/15:0/18:3(6Z,9Z,12Z)); TG(14:1(9Z)/15:0/20:2n6); TG(14:1(9Z)/15:0/20:3n6); TG(14:1(9Z)/15:0/20:4(5Z,8Z,11Z,14Z)); TG(14:1(9Z)/15:0/22:2(13Z,16Z)); TG(14:1(9Z)/15:0/22:4(7Z,10Z,13Z,16Z)); TG(14:1(9Z)/15:0/22:5(4Z,7Z,10Z,13Z,16Z)); TG(14:1(9Z)/15:0/18:3(9Z,12Z,15Z)); TG(14:1(9Z)/15:0/18:4(6Z,9Z,12Z,15Z)); TG(14:1(9Z)/15:0/20:4(8Z,11Z,14Z,17Z)); TG(14:1(9Z)/15:0/20:5(5Z,8Z,11Z,14Z,17Z)); TG(14:1(9Z)/15:0/22:5(7Z,10Z,13Z,16Z,19Z)); TG(14:1(9Z)/15:0/22:6(4Z,7Z,10Z,13Z,16Z,19Z)); TG(14:1(9Z)/15:0/O-18:0); TG(14:1(9Z)/16:0/14:1(9Z)); TG(14:1(9Z)/16:0/16:1(9Z)); TG(14:1(9Z)/16:0/18:1(11Z)); TG(14:1(9Z)/16:0/18:1(9Z)); TG(14:1(9Z)/16:0/20:1(11Z)); TG(14:1(9Z)/16:0/20:3(5Z,8Z,11Z)); TG(14:1(9Z)/16:0/22:1(13Z)); TG(14:1(9Z)/16:0/24:1(15Z)); TG(14:1(9Z)/16:0/18:2(9Z,12Z)); TG(14:1(9Z)/16:0/18:3(6Z,9Z,12Z)); TG(14:1(9Z)/16:0/20:2n6); TG(14:1(9Z)/16:0/20:3n6); TG(14:1(9Z)/16:0/20:4(5Z,8Z,11Z,14Z)); TG(14:1(9Z)/16:0/22:2(13Z,16Z)); TG(14:1(9Z)/16:0/22:4(7Z,10Z,13Z,16Z)); TG(14:1(9Z)/16:0/22:5(4Z,7Z,10Z,13Z,16Z)); TG(14:1(9Z)/16:0/18:3(9Z,12Z,15Z)); TG(14:1(9Z)/16:0/18:4(6Z,9Z,12Z,15Z)); TG(14:1(9Z)/16:0/20:4(8Z,11Z,14Z,17Z)); TG(14:1(9Z)/16:0/20:5(5Z,8Z,11Z,14Z,17Z)); TG(14:1(9Z)/16:0/22:5(7Z,10Z,13Z,16Z,19Z)); TG(14:1(9Z)/16:0/22:6(4Z,7Z,10Z,13Z,16Z,19Z)); TG(14:1(9Z)/16:0/O-18:0); TG(14:1(9Z)/18:0/14:1(9Z)); TG(14:1(9Z)/18:0/16:1(9Z)); TG(14:1(9Z)/18:0/18:1(11Z)); TG(14:1(9Z)/18:0/18:1(9Z)); TG(14:1(9Z)/18:0/20:1(11Z)); TG(14:1(9Z)/18:0/20:3(5Z,8Z,11Z)); TG(14:1(9Z)/18:0/22:1(13Z)); TG(14:1(9Z)/18:0/24:1(15Z)); TG(14:1(9Z)/18:0/18:2(9Z,12Z)); TG(14:1(9Z)/18:0/18:3(6Z,9Z,12Z)); TG(14:1(9Z)/18:0/20:2n6); TG(14:1(9Z)/18:0/20:3n6); TG(14:1(9Z)/18:0/20:4(5Z,8Z,11Z,14Z)); TG(14:1(9Z)/18:0/22:2(13Z,16Z)); TG(14:1(9Z)/18:0/22:4(7Z,10Z,13Z,16Z)); TG(14:1(9Z)/18:0/22:5(4Z,7Z,10Z,13Z,16Z)); TG(14:1(9Z)/18:0/18:3(9Z,12Z,15Z)); TG(14:1(9Z)/18:0/18:4(6Z,9Z,12Z,15Z)); TG(14:1(9Z)/18:0/20:4(8Z,11Z,14Z,17Z)); TG(14:1(9Z)/18:0/20:5(5Z,8Z,11Z,14Z,17Z)); TG(14:1(9Z)/18:0/22:5(7Z,10Z,13Z,16Z,19Z)); TG(14:1(9Z)/18:0/22:6(4Z,7Z,10Z,13Z,16Z,19Z)); TG(14:1(9Z)/18:0/O-18:0); TG(14:1(9Z)/20:0/14:1(9Z)); TG(14:1(9Z)/20:0/16:1(9Z)); TG(14:1(9Z)/20:0/18:1(11Z)); TG(14:1(9Z)/20:0/18:1(9Z)); TG(14:1(9Z)/20:0/20:1(11Z)); TG(14:1(9Z)/20:0/20:3(5Z,8Z,11Z)); TG(14:1(9Z)/20:0/22:1(13Z)); TG(14:1(9Z)/20:0/24:1(15Z)); TG(14:1(9Z)/20:0/18:2(9Z,12Z)); TG(14:1(9Z)/20:0/18:3(6Z,9Z,12Z)); TG(14:1(9Z)/20:0/20:2n6); TG(14:1(9Z)/20:0/20:3n6); TG(14:1(9Z)/20:0/20:4(5Z,8Z,11Z,14Z)); TG(14:1(9Z)/20:0/22:2(13Z,16Z)); TG(14:1(9Z)/20:0/22:4(7Z,10Z,13Z,16Z)); TG(14:1(9Z)/20:0/22:5(4Z,7Z,10Z,13Z,16Z)); TG(14:1(9Z)/20:0/18:3(9Z,12Z,15Z)); TG(14:1(9Z)/20:0/18:4(6Z,9Z,12Z,15Z)); TG(14:1(9Z)/20:0/20:4(8Z,11Z,14Z,17Z)); TG(14:1(9Z)/20:0/20:5(5Z,8Z,11Z,14Z,17Z)); TG(14:1(9Z)/20:0/22:5(7Z,10Z,13Z,16Z,19Z)); TG(14:1(9Z)/20:0/22:6(4Z,7Z,10Z,13Z,16Z,19Z)); TG(14:1(9Z)/20:0/O-18:0); TG(14:1(9Z)/22:0/14:1(9Z)); TG(14:1(9Z)/22:0/16:1(9Z)); TG(14:1(9Z)/22:0/18:1(11Z)); TG(14:1(9Z)/22:0/18:1(9Z)); TG(14:1(9Z)/22:0/20:1(11Z)); TG(14:1(9Z)/22:0/20:3(5Z,8Z,11Z)); TG(14:1(9Z)/22:0/22:1(13Z)); TG(14:1(9Z)/22:0/24:1(15Z)); TG(14:1(9Z)/22:0/18:2(9Z,12Z)); TG(14:1(9Z)/22:0/18:3(6Z,9Z,12Z)); TG(14:1(9Z)/22:0/20:2n6); TG(14:1(9Z)/22:0/20:3n6); TG(14:1(9Z)/22:0/20:4(5Z,8Z,11Z,14Z)); TG(14:1(9Z)/22:0/22:2(13Z,16Z)); TG(14:1(9Z)/22:0/22:4(7Z,10Z,13Z,16Z)); TG(14:1(9Z)/22:0/22:5(4Z,7Z,10Z,13Z,16Z)); TG(14:1(9Z)/22:0/18:3(9Z,12Z,15Z)); TG(14:1(9Z)/22:0/18:4(6Z,9Z,12Z,15Z)); TG(14:1(9Z)/22:0/20:4(8Z,11Z,14Z,17Z)); TG(14:1(9Z)/22:0/20:5(5Z,8Z,11Z,14Z,17Z)); TG(14:1(9Z)/22:0/22:5(7Z,10Z,13Z,16Z,19Z)); TG(14:1(9Z)/22:0/22:6(4Z,7Z,10Z,13Z,16Z,19Z)); TG(14:1(9Z)/22:0/O-18:0); TG(14:1(9Z)/24:0/14:1(9Z)); TG(14:1(9Z)/24:0/16:1(9Z)); TG(14:1(9Z)/24:0/18:1(11Z)); TG(14:1(9Z)/24:0/18:1(9Z)); TG(14:1(9Z)/24:0/20:1(11Z)); TG(14:1(9Z)/24:0/20:3(5Z,8Z,11Z)); TG(14:1(9Z)/24:0/22:1(13Z)); TG(14:1(9Z)/24:0/24:1(15Z)); TG(14:1(9Z)/24:0/18:2(9Z,12Z)); TG(14:1(9Z)/24:0/18:3(6Z,9Z,12Z)); TG(14:1(9Z)/24:0/20:2n6); TG(14:1(9Z)/24:0/20:3n6); TG(14:1(9Z)/24:0/20:4(5Z,8Z,11Z,14Z)); TG(14:1(9Z)/24:0/22:2(13Z,16Z)); TG(14:1(9Z)/24:0/22:4(7Z,10Z,13Z,16Z)); TG(14:1(9Z)/24:0/22:5(4Z,7Z,10Z,13Z,16Z)); TG(14:1(9Z)/24:0/18:3(9Z,12Z,15Z)); TG(14:1(9Z)/24:0/18:4(6Z,9Z,12Z,15Z)); TG(14:1(9Z)/24:0/20:4(8Z,11Z,14Z,17Z)); TG(14:1(9Z)/24:0/20:5(5Z,8Z,11Z,14Z,17Z)); TG(14:1(9Z)/24:0/22:5(7Z,10Z,13Z,16Z,19Z)); TG(14:1(9Z)/24:0/22:6(4Z,7Z,10Z,13Z,16Z,19Z)); TG(14:1(9Z)/24:0/O-18:0); TG(14:1(9Z)/14:1(9Z)/14:1(9Z)); TG(14:1(9Z)/14:1(9Z)/16:1(9Z)); TG(14:1(9Z)/14:1(9Z)/18:1(11Z)); TG(14:1(9Z)/14:1(9Z)/18:1(9Z)); TG(14:1(9Z)/14:1(9Z)/20:1(11Z)); TG(14:1(9Z)/14:1(9Z)/20:3(5Z,8Z,11Z)); TG(14:1(9Z)/14:1(9Z)/22:1(13Z)); TG(14:1(9Z)/14:1(9Z)/24:1(15Z)); TG(14:1(9Z)/14:1(9Z)/18:2(9Z,12Z)); TG(14:1(9Z)/14:1(9Z)/18:3(6Z,9Z,12Z)); TG(14:1(9Z)/14:1(9Z)/20:2n6); TG(14:1(9Z)/14:1(9Z)/20:3n6); TG(14:1(9Z)/14:1(9Z)/20:4(5Z,8Z,11Z,14Z)); TG(14:1(9Z)/14:1(9Z)/22:2(13Z,16Z)); TG(14:1(9Z)/14:1(9Z)/22:4(7Z,10Z,13Z,16Z)); TG(14:1(9Z)/14:1(9Z)/22:5(4Z,7Z,10Z,13Z,16Z)); TG(14:1(9Z)/14:1(9Z)/18:3(9Z,12Z,15Z)); TG(14:1(9Z)/14:1(9Z)/18:4(6Z,9Z,12Z,15Z)); TG(14:1(9Z)/14:1(9Z)/20:4(8Z,11Z,14Z,17Z)); TG(14:1(9Z)/14:1(9Z)/20:5(5Z,8Z,11Z,14Z,17Z)); TG(14:1(9Z)/14:1(9Z)/22:5(7Z,10Z,13Z,16Z,19Z)); TG(14:1(9Z)/14:1(9Z)/22:6(4Z,7Z,10Z,13Z,16Z,19Z)); TG(14:1(9Z)/14:1(9Z)/O-18:0); TG(14:1(9Z)/16:1(9Z)/14:1(9Z)); TG(14:1(9Z)/16:1(9Z)/16:1(9Z)); TG(14:1(9Z)/16:1(9Z)/18:1(11Z)); TG(14:1(9Z)/16:1(9Z)/18:1(9Z)); TG(14:1(9Z)/16:1(9Z)/20:1(11Z)); TG(14:1(9Z)/16:1(9Z)/20:3(5Z,8Z,11Z)); TG(14:1(9Z)/16:1(9Z)/22:1(13Z)); TG(14:1(9Z)/16:1(9Z)/24:1(15Z)); TG(14:1(9Z)/16:1(9Z)/18:2(9Z,12Z)); TG(14:1(9Z)/16:1(9Z)/18:3(6Z,9Z,12Z)); TG(14:1(9Z)/16:1(9Z)/20:2n6); TG(14:1(9Z)/16:1(9Z)/20:3n6); TG(14:1(9Z)/16:1(9Z)/20:4(5Z,8Z,11Z,14Z)); TG(14:1(9Z)/16:1(9Z)/22:2(13Z,16Z)); TG(14:1(9Z)/16:1(9Z)/22:4(7Z,10Z,13Z,16Z)); TG(14:1(9Z)/16:1(9Z)/22:5(4Z,7Z,10Z,13Z,16Z)); TG(14:1(9Z)/16:1(9Z)/18:3(9Z,12Z,15Z)); TG(14:1(9Z)/16:1(9Z)/18:4(6Z,9Z,12Z,15Z)); TG(14:1(9Z)/16:1(9Z)/20:4(8Z,11Z,14Z,17Z)); TG(14:1(9Z)/16:1(9Z)/20:5(5Z,8Z,11Z,14Z,17Z)); TG(14:1(9Z)/16:1(9Z)/22:5(7Z,10Z,13Z,16Z,19Z)); TG(14:1(9Z)/16:1(9Z)/22:6(4Z,7Z,10Z,13Z,16Z,19Z)); TG(14:1(9Z)/16:1(9Z)/O-18:0); TG(14:1(9Z)/18:1(11Z)/14:1(9Z)); TG(14:1(9Z)/18:1(11Z)/16:1(9Z)); TG(14:1(9Z)/18:1(11Z)/18:1(11Z)); TG(14:1(9Z)/18:1(11Z)/18:1(9Z)); TG(14:1(9Z)/18:1(11Z)/20:1(11Z)); TG(14:1(9Z)/18:1(11Z)/20:3(5Z,8Z,11Z)); TG(14:1(9Z)/18:1(11Z)/22:1(13Z)); TG(14:1(9Z)/18:1(11Z)/24:1(15Z)); TG(14:1(9Z)/18:1(11Z)/18:2(9Z,12Z)); TG(14:1(9Z)/18:1(11Z)/18:3(6Z,9Z,12Z)); TG(14:1(9Z)/18:1(11Z)/20:2n6); TG(14:1(9Z)/18:1(11Z)/20:3n6); TG(14:1(9Z)/18:1(11Z)/20:4(5Z,8Z,11Z,14Z)); TG(14:1(9Z)/18:1(11Z)/22:2(13Z,16Z)); TG(14:1(9Z)/18:1(11Z)/22:4(7Z,10Z,13Z,16Z)); TG(14:1(9Z)/18:1(11Z)/22:5(4Z,7Z,10Z,13Z,16Z)); TG(14:1(9Z)/18:1(11Z)/18:3(9Z,12Z,15Z)); TG(14:1(9Z)/18:1(11Z)/18:4(6Z,9Z,12Z,15Z)); TG(14:1(9Z)/18:1(11Z)/20:4(8Z,11Z,14Z,17Z)); TG(14:1(9Z)/18:1(11Z)/20:5(5Z,8Z,11Z,14Z,17Z)); TG(14:1(9Z)/18:1(11Z)/22:5(7Z,10Z,13Z,16Z,19Z)); TG(14:1(9Z)/18:1(11Z)/22:6(4Z,7Z,10Z,13Z,16Z,19Z)); TG(14:1(9Z)/18:1(11Z)/O-18:0); TG(14:1(9Z)/18:1(9Z)/14:1(9Z)); TG(14:1(9Z)/18:1(9Z)/16:1(9Z)); TG(14:1(9Z)/18:1(9Z)/18:1(11Z)); TG(14:1(9Z)/18:1(9Z)/18:1(9Z)); TG(14:1(9Z)/18:1(9Z)/20:1(11Z)); TG(14:1(9Z)/18:1(9Z)/20:3(5Z,8Z,11Z)); TG(14:1(9Z)/18:1(9Z)/22:1(13Z)); TG(14:1(9Z)/18:1(9Z)/24:1(15Z)); TG(14:1(9Z)/18:1(9Z)/18:2(9Z,12Z)); TG(14:1(9Z)/18:1(9Z)/18:3(6Z,9Z,12Z)); TG(14:1(9Z)/18:1(9Z)/20:2n6); TG(14:1(9Z)/18:1(9Z)/20:3n6); TG(14:1(9Z)/18:1(9Z)/20:4(5Z,8Z,11Z,14Z)); TG(14:1(9Z)/18:1(9Z)/22:2(13Z,16Z)); TG(14:1(9Z)/18:1(9Z)/22:4(7Z,10Z,13Z,16Z)); TG(14:1(9Z)/18:1(9Z)/22:5(4Z,7Z,10Z,13Z,16Z)); TG(14:1(9Z)/18:1(9Z)/18:3(9Z,12Z,15Z)); TG(14:1(9Z)/18:1(9Z)/18:4(6Z,9Z,12Z,15Z)); TG(14:1(9Z)/18:1(9Z)/20:4(8Z,11Z,14Z,17Z)); TG(14:1(9Z)/18:1(9Z)/20:5(5Z,8Z,11Z,14Z,17Z)); TG(14:1(9Z)/18:1(9Z)/22:5(7Z,10Z,13Z,16Z,19Z)); TG(14:1(9Z)/18:1(9Z)/22:6(4Z,7Z,10Z,13Z,16Z,19Z)); TG(14:1(9Z)/18:1(9Z)/O-18:0); TG(14:1(9Z)/20:1(11Z)/14:1(9Z)); TG(14:1(9Z)/20:1(11Z)/16:1(9Z)); TG(14:1(9Z)/20:1(11Z)/18:1(11Z)); TG(14:1(9Z)/20:1(11Z)/18:1(9Z)); TG(14:1(9Z)/20:1(11Z)/20:1(11Z)); TG(14:1(9Z)/20:1(11Z)/20:3(5Z,8Z,11Z)); TG(14:1(9Z)/20:1(11Z)/22:1(13Z)); TG(14:1(9Z)/20:1(11Z)/24:1(15Z)); TG(14:1(9Z)/20:1(11Z)/18:2(9Z,12Z)); TG(14:1(9Z)/20:1(11Z)/18:3(6Z,9Z,12Z)); TG(14:1(9Z)/20:1(11Z)/20:2n6); TG(14:1(9Z)/20:1(11Z)/20:3n6); TG(14:1(9Z)/20:1(11Z)/20:4(5Z,8Z,11Z,14Z)); TG(14:1(9Z)/20:1(11Z)/22:2(13Z,16Z)); TG(14:1(9Z)/20:1(11Z)/22:4(7Z,10Z,13Z,16Z)); TG(14:1(9Z)/20:1(11Z)/22:5(4Z,7Z,10Z,13Z,16Z)); TG(14:1(9Z)/20:1(11Z)/18:3(9Z,12Z,15Z)); TG(14:1(9Z)/20:1(11Z)/18:4(6Z,9Z,12Z,15Z)); TG(14:1(9Z)/20:1(11Z)/20:4(8Z,11Z,14Z,17Z)); TG(14:1(9Z)/20:1(11Z)/20:5(5Z,8Z,11Z,14Z,17Z)); TG(14:1(9Z)/20:1(11Z)/22:5(7Z,10Z,13Z,16Z,19Z)); TG(14:1(9Z)/20:1(11Z)/22:6(4Z,7Z,10Z,13Z,16Z,19Z)); TG(14:1(9Z)/20:1(11Z)/O-18:0); TG(14:1(9Z)/20:3(5Z,8Z,11Z)/14:1(9Z)); TG(14:1(9Z)/20:3(5Z,8Z,11Z)/16:1(9Z)); TG(14:1(9Z)/20:3(5Z,8Z,11Z)/18:1(11Z)); TG(14:1(9Z)/20:3(5Z,8Z,11Z)/18:1(9Z)); TG(14:1(9Z)/20:3(5Z,8Z,11Z)/20:1(11Z)); TG(14:1(9Z)/20:3(5Z,8Z,11Z)/20:3(5Z,8Z,11Z)); TG(14:1(9Z)/20:3(5Z,8Z,11Z)/22:1(13Z)); TG(14:1(9Z)/20:3(5Z,8Z,11Z)/24:1(15Z)); TG(14:1(9Z)/20:3(5Z,8Z,11Z)/18:2(9Z,12Z)); TG(14:1(9Z)/20:3(5Z,8Z,11Z)/18:3(6Z,9Z,12Z)); TG(14:1(9Z)/20:3(5Z,8Z,11Z)/20:2n6); TG(14:1(9Z)/20:3(5Z,8Z,11Z)/20:3n6); TG(14:1(9Z)/20:3(5Z,8Z,11Z)/20:4(5Z,8Z,11Z,14Z)); TG(14:1(9Z)/20:3(5Z,8Z,11Z)/22:2(13Z,16Z)); TG(14:1(9Z)/20:3(5Z,8Z,11Z)/22:4(7Z,10Z,13Z,16Z)); TG(14:1(9Z)/20:3(5Z,8Z,11Z)/22:5(4Z,7Z,10Z,13Z,16Z)); TG(14:1(9Z)/20:3(5Z,8Z,11Z)/18:3(9Z,12Z,15Z)); TG(14:1(9Z)/20:3(5Z,8Z,11Z)/18:4(6Z,9Z,12Z,15Z)); TG(14:1(9Z)/20:3(5Z,8Z,11Z)/20:4(8Z,11Z,14Z,17Z)); TG(14:1(9Z)/20:3(5Z,8Z,11Z)/20:5(5Z,8Z,11Z,14Z,17Z)); TG(14:1(9Z)/20:3(5Z,8Z,11Z)/22:5(7Z,10Z,13Z,16Z,19Z)); TG(14:1(9Z)/20:3(5Z,8Z,11Z)/22:6(4Z,7Z,10Z,13Z,16Z,19Z)); TG(14:1(9Z)/20:3(5Z,8Z,11Z)/O-18:0); TG(14:1(9Z)/22:1(13Z)/14:1(9Z)); TG(14:1(9Z)/22:1(13Z)/16:1(9Z)); TG(14:1(9Z)/22:1(13Z)/18:1(11Z)); TG(14:1(9Z)/22:1(13Z)/18:1(9Z)); TG(14:1(9Z)/22:1(13Z)/20:1(11Z)); TG(14:1(9Z)/22:1(13Z)/20:3(5Z,8Z,11Z)); TG(14:1(9Z)/22:1(13Z)/22:1(13Z)); TG(14:1(9Z)/22:1(13Z)/24:1(15Z)); TG(14:1(9Z)/22:1(13Z)/18:2(9Z,12Z)); TG(14:1(9Z)/22:1(13Z)/18:3(6Z,9Z,12Z)); TG(14:1(9Z)/22:1(13Z)/20:2n6); TG(14:1(9Z)/22:1(13Z)/20:3n6); TG(14:1(9Z)/22:1(13Z)/20:4(5Z,8Z,11Z,14Z)); TG(14:1(9Z)/22:1(13Z)/22:2(13Z,16Z)); TG(14:1(9Z)/22:1(13Z)/22:4(7Z,10Z,13Z,16Z)); TG(14:1(9Z)/22:1(13Z)/22:5(4Z,7Z,10Z,13Z,16Z)); TG(14:1(9Z)/22:1(13Z)/18:3(9Z,12Z,15Z)); TG(14:1(9Z)/22:1(13Z)/18:4(6Z,9Z,12Z,15Z)); TG(14:1(9Z)/22:1(13Z)/20:4(8Z,11Z,14Z,17Z)); TG(14:1(9Z)/22:1(13Z)/20:5(5Z,8Z,11Z,14Z,17Z)); TG(14:1(9Z)/22:1(13Z)/22:5(7Z,10Z,13Z,16Z,19Z)); TG(14:1(9Z)/22:1(13Z)/22:6(4Z,7Z,10Z,13Z,16Z,19Z)); TG(14:1(9Z)/22:1(13Z)/O-18:0); TG(14:1(9Z)/24:1(15Z)/14:1(9Z)); TG(14:1(9Z)/24:1(15Z)/16:1(9Z)); TG(14:1(9Z)/24:1(15Z)/18:1(11Z)); TG(14:1(9Z)/24:1(15Z)/18:1(9Z))